GCA_003315195.1 (dienerlab/2026_strain_course): mycolyl-arabinogalactan-peptidoglycan complex biosynthesis
Organism: an organism or community that the file does not name
3 reactions and 1 gene.

1. UDPglucose 4-epimerase, EC 5.1.3.2
   UDP-glucose <=> UDP-galactose  (cytosol)
   Genes: QNRV01000005_1_41
   MetaNetX MNXR105057

2. UDP-N-acetyl-D-glucosamine 4-epimerase, EC 5.1.3.7
   UDP-N-acetylglucosamine <=> UDP-N-acetyl-D-galactosamine  (cytosol)
   Genes: QNRV01000005_1_41
   KEGG R00418; MetaNetX MNXR105027

3. dTDPglucose 4-epimerase, EC 5.1.3.2
   dTDPglucose <=> dTDP-galactose  (cytosol)
   Genes: QNRV01000005_1_41
   KEGG R02984; MetaNetX MNXR107867